Glycine, serine and threonine metabolism in Blautia sp. 2789STDY5834862 (metagenomic species pangenome msp_1403)
Subsystem of Gut microbiome atlas model msp_1403, a genome-scale metabolic model of Blautia sp. 2789STDY5834862 (metagenomic species pangenome msp_1403). It holds 13 reactions.
The model file names no subsystems; reactions are grouped by the subsystem or pathway that their identifiers have in BiGG, VMH, KEGG or MetaCyc, so a group may be only a fragment of its pathway.

- ATP + L-Aspartate + H+ <=> ADP + 4-Phospho-L-aspartate in the cytosol. ATP:L-aspartate 4-phosphotransferase (EC 2.7.2.4), no gene assigned.
- NADP + Phosphate + L-Aspartate4-semialdehyde <=> NADPH + 4-Phospho-L-aspartate in the cytosol. L-Aspartate-4-semialdehyde:NADP+ oxidoreductase (phosphorylating) (EC 1.2.1.11), no gene assigned.
- H2O + Cystathionine <=> NH3 + L-Cysteine + 2-Oxobutyrate in the cytosol. L-Cystathionine Lysteine-lyase (deaminating) (EC 4.4.1.1), no gene assigned.
- H2O + O-Phospho-L-homoserine => Phosphate + H+ + L-Threonine in the cytosol. O-Phospho-L-homoserine phospho-lyase (adding water) (EC 4.2.3.1, 4.2.99.2), no gene assigned.
- L-Allothreonine => Glycine + Acetaldehyde in the cytosol. L-Allothreonine acetaldehyde-lyase (EC 4.1.2.5), no gene assigned.
- 2-Oxoglutarate + Glycine <=> L-Glutamate + Glyoxalate in the cytosol. Glycine:2-oxoglutarate aminotransferase (EC 2.6.1.4), no gene assigned.
- 2-Oxoglutarate + phosphoserine <=> L-Glutamate + 3-Phosphonooxypyruvate in the cytosol. 3-Phosphoserine:2-oxoglutarate aminotransferase (EC 2.6.1.52), no gene assigned.
- L-Glutamate + L-Aspartate4-semialdehyde <=> 2-Oxoglutarate + L-2,4-Diaminobutyrate in the cytosol. L-2,4-diaminobutyrate:2-oxoglutarate 4-aminotransferase (EC 2.6.1.76), no gene assigned.
- H+ + L-2,4-Diaminobutyrate => CO2 + 1,3-Propanediamine in the cytosol. L-2,4-diaminobutanoate carboxy-lyase (EC 4.1.1.86), no gene assigned.
- NADH + H+ + 3-Phosphonooxypyruvate => NAD + 3-Phosphoglycerate in the cytosol. 3-Phospho-D-glycerate:NAD+ 2-oxidoreductase (EC 1.1.1.95), no gene assigned.
- Glycine + Acetaldehyde => L-Threonine in the cytosol. L-Threonine acetaldehyde-lyase (EC 4.1.2.5), no gene assigned.
- Glycine + H+ + Lipoylprotein => CO2 + S-Aminomethyldihydrolipoylprotein in the cytosol. glycine:lipoylprotein oxidoreductase (decarboxylating and (EC 1.4.4.2), no gene assigned.
- Tetrahydrofolate + S-Aminomethyldihydrolipoylprotein <=> NH3 + 5-10-Methylenetetrahydrofolate + Dihydrolipolprotein in the cytosol. S-aminomethyldihydrolipoylprotein:(6S)-tetrahydrofolate (EC 2.1.2.10), no gene assigned.